One subsystem of EMBL GEMs Exiguobacterium aurantiacum DSM 6208, a genome-scale metabolic model of Exiguobacterium aurantiacum DSM 6208: 18 reactions and 25 genes.
The model file names no subsystems; reactions are grouped by the subsystem or pathway that their identifiers have in BiGG, VMH, KEGG or MetaCyc, so a group may be only a fragment of its pathway.

1. Alcohol dehydrogenase (ethanol, NADP), EC 1.1.1.1, 1.1.1.184, 1.1.1.2
   Ethanol + NADP+ <-> Acetaldehyde + H+ + NADPH  (cytosol)
   Genes: WP_024369767.1

2. Enolase, EC 4.2.1.11
   D-Glycerate 2-phosphate <-> H2O + Phosphoenolpyruvate  (cytosol)
   Genes: WP_024370414.1

3. Pyruvate kinase, EC 2.7.1.40
   ADP + H+ + Phosphoenolpyruvate -> ATP + Pyruvate  (cytosol)
   Genes: WP_029334713.1

4. L-lactate dehydrogenase, EC 1.1.1.27
   L-Lactate + NAD+ <-> H+ + NADH + Pyruvate  (cytosol)
   Genes: WP_029334773.1

5. Pyruvate dehydrogenase, EC 2.3.1.12
   CoA + NAD+ + Pyruvate -> Acetyl-CoA + CO2 + NADH  (cytosol)
   Genes: (WP_024369978.1 and WP_024369980.1 and WP_029335518.1) or (WP_024369977.1 and WP_024369978.1 and WP_024369980.1 and WP_029335518.1)

6. Glycine-cleavage complex, EC 1.8.1.4
   NAD+ + Dihydrolipolprotein -> H+ + NADH + Lipoylprotein  (cytosol)
   Genes: WP_024369980.1 or WP_029333800.1

7. Hexokinase (D-glucose:ATP), EC 2.7.1.2
   ATP + D-Glucose -> ADP + D-Glucose 6-phosphate + H+  (cytosol)
   Genes: WP_029334775.1

8. Glucose-6-phosphate isomerase, EC 5.3.1.9
   D-Glucose 6-phosphate <-> D-Fructose 6-phosphate  (cytosol)
   Genes: WP_029334667.1

9. Phosphofructokinase, EC 2.7.1.11
   ATP + D-Fructose 6-phosphate -> ADP + D-Fructose 1,6-bisphosphate + H+  (cytosol)
   Genes: WP_024371377.1

10. Fructose-bisphosphate aldolase, EC 4.1.2.13
   D-Fructose 1,6-bisphosphate <-> Dihydroxyacetone phosphate + Glyceraldehyde 3-phosphate  (cytosol)
   Genes: WP_024370875.1

11. Triose-phosphate isomerase, EC 5.3.1.1
   Dihydroxyacetone phosphate <-> Glyceraldehyde 3-phosphate  (cytosol)
   Genes: WP_024370416.1

12. Glyceraldehyde-3-phosphate dehydrogenase, EC 1.2.1.59
   Glyceraldehyde 3-phosphate + NAD+ + Phosphate <-> 3-Phospho-D-glyceroyl phosphate + H+ + NADH  (cytosol)
   Genes: WP_024370418.1

13. Glyceraldehyde-3-phosphate dehydrogenase (NAD(P)+) (phosphorylating), EC 1.2.1.59
   3-Phospho-D-glyceroyl phosphate + H+ + NADPH -> Glyceraldehyde 3-phosphate + NADP+ + Phosphate  (cytosol)
   Genes: WP_029334719.1

14. Fructose-bisphosphatase, EC 3.1.3.11
   D-Fructose 1,6-bisphosphate + H2O -> D-Fructose 6-phosphate + Phosphate  (cytosol)
   Genes: WP_024370871.1 or WP_029334643.1

15. Phosphoglycerate mutase, EC 5.4.2.12
   D-Glycerate 2-phosphate <-> 3-Phospho-D-glycerate  (cytosol)
   Genes: WP_029334600.1

16. Glycogen phosphorylase
   Glycogen + Phosphate -> D-Glucose 1-phosphate  (cytosol)
   Genes: WP_024372509.1

17. Glucose-1-phosphate adenylyltransferase, EC 2.7.7.27
   ATP + D-Glucose 1-phosphate + H+ -> ADPglucose + Diphosphate  (cytosol)
   Genes: WP_029334356.1 or WP_029335840.1 or WP_029335842.1

18. Glycogen synthase (ADPGlc), EC 2.4.1.21
   ADPglucose -> ADP + Glycogen + H+  (cytosol)
   Genes: WP_024370197.1 or WP_029335839.1

Genes: WP_024369767.1, WP_024370414.1, WP_024370875.1, WP_024370871.1, WP_029334643.1, WP_024370418.1, WP_029334719.1, WP_024369980.1, WP_029333800.1, WP_024372509.1, WP_024370197.1, WP_029335839.1, WP_029334356.1, WP_029335840.1, WP_029335842.1, WP_029334775.1, WP_029334773.1, WP_024369978.1, WP_029335518.1, WP_024369977.1, WP_024371377.1, WP_029334667.1, WP_029334600.1, WP_029334713.1, WP_024370416.1

Subsystem: Glycolysis / Gluconeogenesis